One subsystem of AGORA2 Escherichia coli N1, a genome-scale metabolic model of Escherichia coli N1, version 2.01: 3 reactions and 2 genes.

- CoA + 3-Oxoadipyl-CoA -> Acetyl-CoA + Succinyl-CoA in the cytosol. 3-oxoadipyl-CoA thiolase (EC 2.3.1.174), no gene assigned.
- cis-1,2-dihydroxycyclohexa-3,5-diene-1-carboxylate + NAD+ -> Catechol + CO2 + H+ + NADH in the cytosol. 1,2-dihydrodihydroxybenzoate dehydrogenase (EC 1.3.1.25), encoded by WP_000347659.1. MetaNetX MNXR989.
- Benzoylformate + H+ <-> Benzaldehyde + CO2 in the cytosol. benzoylformate carboxy-lyase, encoded by ECN1_RS14040.

Subsystem: Benzoate degradation